Organism: Mus musculus
Category: Metabolite Pathway / Metabolic

## Description
A triglyceride (TG, triacylglycerol, TAG, or triacylglyceride) is an ester derived from glycerol and three fatty acids. Triglycerides are the main constituents of body fat in humans and other animals, as well as vegetable fat. They are also present in the blood to enable the bidirectional transference of adipose fat and blood glucose from the liver, and are a major component of human skin oils. (Wikipedia) De novo biosynthesis of triglycerides is also known as the phosphatidic acid pathway, and it is mainly associated with the liver and adipose tissue. All membrane-localized enzymes are coloured dark green in the image. First, dihydroxyacetone phosphate (or glycerone phosphate) from glycolysis is used by the cytosolic enzyme glycerol-3-phosphate dehydrogenase [NAD(+)] to synthesize sn-glycerol 3-phosphate. Second, the mitochondrial outer membrane enzyme glycerol-3-phosphate acyltransferase esterifies an acyl-group to the sn-1 position of sn-glycerol 3-phosphate to form 1-acyl-sn-glycerol 3-phosphate (lysophosphatidic acid or LPA). The next three steps are localized to the endoplasmic reticulum membrane. The enzyme 1-acyl-sn-glycerol-3-phosphate acyltransferase converts LPA into phosphatidic acid (1,2-diacyl-sn-glycerol 3-phosphate) by esterifying an acyl-group to the sn-2 position of the glycerol backbone. Next, magnesium-dependent phosphatidate phosphatase catalyzes the conversion of phosphatidic acid into diacylglycerol. Last, the enzyme diacylglycerol O-acyltransferase synthesizes triacylglycerol from diacylglycerol and a fatty acyl-CoA.

## Proteins
Glycerol-3-phosphate dehydrogenase [NAD(+)], cytoplasmic (Gpd1, P13707)

## Metabolites
Coenzyme A; DG(i-21:0/17:0/0:0); Dihydroxyacetone phosphate; Glycerol 3-phosphate; Heptadecanoyl-CoA; Hydrogen Ion; Isoeicosanoyl-CoA; Isoheneicosanoyl-CoA; LysoPA(i-21:0/0:0); NAD; NADH; PA(i-21:0/17:0); Phosphate; TG(i-21:0/17:0/i-20:0); Water

## Reactions among these elements
1. Dihydroxyacetone phosphate + NADH => Glycerol 3-phosphate + NAD; catalyst: Glycerol-3-phosphate dehydrogenase [NAD(+)], cytoplasmic (Gpd1)
2. Isoheneicosanoyl-CoA + Glycerol 3-phosphate => Coenzyme A + LysoPA(i-21:0/0:0); catalyst: Glycerol-3-phosphate acyltransferase (Gpam)
3. LysoPA(i-21:0/0:0) + Heptadecanoyl-CoA => Coenzyme A + PA(i-21:0/17:0); catalyst: 1-Acyl-sn-glycerol-3-phosphate acyltransferase (Agpat2)
4. PA(i-21:0/17:0) + Water => DG(i-21:0/17:0/0:0) + Phosphate; catalyst: Phosphatidate phosphatase (Lpin1)
5. DG(i-21:0/17:0/0:0) + Isoeicosanoyl-CoA => TG(i-21:0/17:0/i-20:0) + Coenzyme A; catalyst: Diacylglycerol O-acyltransferase

## References
PMID 3027100, PMID 3755721, PMID 3015943, PMID 1721057, PMID 16682971, PMID 16141072, PMID 9299423, PMID 14656967, PMID 15367102, PMID 11792863, PMID 11138012, PMID 9789033

Pathway: De Novo Triacylglycerol Biosynthesis TG(i-21:0/17:0/i-20:0) (SMP0148189)